Respiratory chain in Helicobacter fennelliae MRY12 0050
Subsystem of EMBL GEMs Helicobacter fennelliae MRY12 0050, a genome-scale metabolic model of Helicobacter fennelliae MRY12 0050. It holds 5 reactions and 10 genes.
The model file names no subsystems; reactions are grouped by the subsystem or pathway that their identifiers have in BiGG, VMH, KEGG or MetaCyc, so a group may be only a fragment of its pathway.

1. FRDO, EC 1.18.1.2
   NADP+ + Reduced ferredoxin <=> H+ + NADPH + Oxidized ferredoxin  (cytosol)

2. BC10 new (BC10_new)
   2 H+ [cytosol] + 2 Ferricytochrome c-553 [cytosol] + Menaquinol 6 [cytosol] => 4 H+ [extracellular space] + Menaquinone 6 [cytosol] + 2 Ferrocytochrome c-553 [cytosol]
   Genes: WP_023947129.1 and WP_023949722.1 and WP_023949725.1 and WP_023949726.1

3. HYDA1
   2 H+ [cytosol] + H2 [extracellular space] + Menaquinone 6 [cytosol] => 2 H+ [extracellular space] + Menaquinol 6 [cytosol]
   Genes: WP_023949824.1 and WP_023949827.1 and WP_023949829.1 and WP_034550510.1

4. LDH D1 (LDH_D1)
   D-Lactate + Menaquinone 6 => Pyruvate + Menaquinol 6  (cytosol)
   Genes: WP_023949638.1

5. NADPHQR
   H+ + NADPH + Menaquinone 6 => NADP+ + Menaquinol 6  (cytosol)
   Genes: WP_023947149.1

Genes: WP_023947129.1, WP_023949722.1, WP_023949725.1, WP_023949726.1, WP_023949824.1, WP_023949827.1, WP_023949829.1, WP_034550510.1, WP_023949638.1, WP_023947149.1